One subsystem of KBase model GCF_001648175.1, a genome-scale metabolic model of Halotalea alkalilenta: 18 reactions and 12 genes.
The model file names no subsystems; reactions are grouped by the subsystem or pathway that their identifiers have in BiGG, VMH, KEGG or MetaCyc, so a group may be only a fragment of its pathway.

reaction | equation | compartment | EC | gene rule | PMID
phosphoenolpyruvate:D-arabinose-5-phosphate C-(1-carboxyvinyl)transferase (phosphate-hydrolysing, 2-carboxy-2-oxoethyl-forming) | H2O + Phosphoenolpyruvate + D-Arabinose5-phosphate -> Phosphate + 3-Deoxy-D-manno-octulosonate8-phosphate | cytosol | 2.5.1.55, 4.1.2.16 | A5892_RS06445 | -
3-Deoxy-D-manno-octulosonate-8-phosphate 8-phosphohydrolase | H2O + 3-Deoxy-D-manno-octulosonate8-phosphate -> Phosphate + KDO | cytosol | 3.1.3.45 | A5892_RS08595 | -
CTP:3-deoxy-D-manno-octulosonate cytidylyltransferase | CTP + KDO -> PPi + H+ + CMP-KDO | cytosol | 2.7.7.38 | A5892_RS11135 | -
CMP-3-deoxy-D-manno-oct-2-ulosonate:lipid IVA 3-deoxy-D-manno-oct-2-ulosonate transferase | CMP-KDO + Lipid IV(A) -> CMP + H+ + KDO-lipid IV(A) | cytosol | 2.4.99.12 | - | -
CMP-3-deoxy-D-manno-oct-2-ulosonate:(KDO)-lipid IVA 3-deoxy-D-manno-oct-2-ulosonate transferase | CMP-KDO + KDO-lipid IV(A) -> CMP + H+ + kdo2-lipid iva | cytosol | 2.4.99.13 | - | -
Endotoxin Synthesis (lauroyl transferase) | kdo2-lipid iva + Dodecanoyl-ACP -> Lauroyl-KDO2-lipid IV(A) + ACP | cytosol | 2.3.1.-, 2.3.1.241 | A5892_RS17000 and A5892_RS17070 | -
Endotoxin Synthesis (myristoyl transferase) | Lauroyl-KDO2-lipid IV(A) + Myristoyl-ACP -> kdo2-lipid a + ACP | cytosol | 2.3.1.- | - | -
(R)-3-Hydroxytetradecanoly-[acyl-carrier-protein]:UDP-N-acetyl-glucosamine 3-O-(3-hydroxytetradecanoyl)transferase | UDP-N-acetylglucosamine + H+ + HMA -> UDP-3-O-(beta-hydroxymyristoyl)-N-acetylglucosamine + ACP | cytosol | 2.3.1.129 | A5892_RS05255 | -
UDP-3-O-[(3R)-3-hydroxymyristoyl]-N-acetylglucosamine amidohydrolase | H2O + UDP-3-O-(beta-hydroxymyristoyl)-N-acetylglucosamine <-> Acetate + UDP-3-O-(beta-hydroxymyristoyl)-D-glucosamine | cytosol | 3.5.1.108 | A5892_RS08790 | -
(3R)-3-hydroxymyristoyl-[acyl-carrier protein]:UDP-3-O-[(3R)-3-hydroxymyristoyl]-alpha-D-glucosamine N-acetyltransferase | UDP-3-O-(beta-hydroxymyristoyl)-D-glucosamine + HMA -> UDP-2,3-bis(3-hydroxytetradecanoyl)glucosamine + ACP | cytosol | 2.3.1.191 | A5892_RS05245 | -
UDP-2,3-bis(3-hydroxytetradecanoyl)glucosamine:2,3-bis-(3-hydroxytetradecanoyl)-alpha-D-glucosaminyl-1-phosphate 2,3-bis(3-hydroxytetradecanoyl)-glucosaminyltransferase | UDP-2,3-bis(3-hydroxytetradecanoyl)glucosamine + Lipid X <-> UDP + Lipid A disaccharide | cytosol | 2.4.1.182 | A5892_RS05260 | -
ATP:2,3,2',3'-tetrakis(3-hydroxytetradecanoyl)-D-glucosaminyl-beta-D-1,6-glucosaminyl-alpha-phosphate 4-O'-phosphotransferase | ATP + Lipid A disaccharide <-> ADP + H+ + Lipid IV(A) | cytosol | 2.7.1.130 | A5892_RS11125 | -
UDP-2,3-bis[(3R)-3-hydroxymyristoyl]-alpha-D-glucosamine 2,3-bis[(3R)-3-hydroxymyristoyl]-beta-D-glucosaminyl 1-phosphate phosphohydrolase | H2O + UDP-2,3-bis(3-hydroxytetradecanoyl)glucosamine -> 2 H+ + UMP + Lipid X | cytosol | 3.6.1.54 | A5892_RS09690 | -
D-glycero-beta-D-manno-heptose-7-phosphate aldose-ketose-isomerase | Sedoheptulose7-phosphate -> D-Glycero-D-manno-heptose7-phosphate | cytosol | 5.3.1.28 | - | -
ATP:D-glycero-beta-D-manno-heptose 7-phosphate 1-phosphotransferase | ATP + D-Glycero-D-manno-heptose7-phosphate -> ADP + H+ + D-Glycero-D-manno-heptose1-7-bisphosphate | cytosol | 2.7.1.167 | - | -
D-glycero-beta-D-manno-heptose 1,7-bisphosphate 7-phosphohydrolase | H2O + D-Glycero-D-manno-heptose1-7-bisphosphate -> Phosphate + D-Glycero-D-manno-heptose1-phosphate | cytosol | 3.1.3.82 | - | -
ATP:D-glycero-beta-D-manno-heptose 1-phosphate adenylyltransferase | ATP + D-Glycero-D-manno-heptose1-phosphate -> PPi + ADP-D-glycero-D-manno-heptose | cytosol | 2.7.7.70 | - | -
ADP-D-glycero-D-manno-heptose 6-epimerase | ADP-D-glycero-D-manno-heptose <-> ADP-L-glycero-D-manno-heptose | cytosol | 5.1.3.20 | A5892_RS03280 | -

Genes: A5892_RS11125, A5892_RS06445, A5892_RS08595, A5892_RS05260, A5892_RS05245, A5892_RS08790, A5892_RS11135, A5892_RS17000, A5892_RS17070, A5892_RS05255, A5892_RS09690, A5892_RS03280

Subsystem: Lipopolysaccharide biosynthesis